Taurine and hypotaurine metabolism in Lacticaseibacillus rhamnosus
Subsystem of Lactobacillus rhamnosus strain 313 (Tjmoutinho/Lactobacillus), a genome-scale metabolic model of Lacticaseibacillus rhamnosus. It holds 3 reactions and 6 genes.
The model file names no subsystems; reactions are grouped by the subsystem or pathway that their identifiers have in BiGG, VMH, KEGG or MetaCyc, so a group may be only a fragment of its pathway.

- ATP + Acetate <=> ADP + Acetylphosphate in the cytosol. ATP:acetate phosphotransferase (EC 2.7.2.1, 2.7.2.15), encoded by 47715__SBML_DOTdSBML_DOT__peg_._1637 or 47715__SBML_DOTdSBML_DOT__peg_._2652.
- Phosphate + Acetyl-CoA <=> CoA + Acetylphosphate in the cytosol. acetyl-CoA:phosphate acetyltransferase (EC 2.3.1.8), encoded by 47715__SBML_DOTdSBML_DOT__peg_._2850.
- L-Arginine + Taurine <=> Ornithine + Taurocyamine in the cytosol. L-arginine:taurine amidinotransferase (EC 2.1.4.1), encoded by 47715__SBML_DOTdSBML_DOT__peg_._2119 or 47715__SBML_DOTdSBML_DOT__peg_._2768 or 47715__SBML_DOTdSBML_DOT__peg_._2876.

Genes: 47715__SBML_DOTdSBML_DOT__peg_._1637, 47715__SBML_DOTdSBML_DOT__peg_._2652, 47715__SBML_DOTdSBML_DOT__peg_._2119, 47715__SBML_DOTdSBML_DOT__peg_._2768, 47715__SBML_DOTdSBML_DOT__peg_._2876, 47715__SBML_DOTdSBML_DOT__peg_._2850